One subsystem of Path2Models BMID000000142277, a genome-scale metabolic model of Lactococcus lactis subsp. cremoris UC509.9: 2 reactions and 1 gene.
The model assigns no subsystems; reactions are grouped by the KEGG pathway of their KEGG reaction, so a group may be only a fragment of its pathway. Arrows are two-way because the pipeline did not curate directions.

1. retinol:NAD+ oxidoreductase, EC 1.1.1.1, 1.1.1.105
   H(+) + NADH(2-) + retinal ⇌ all-trans-retinol + NAD(+)  (intracellular)
   Genes: uc509_1761

2. retinol: NADP+ oxidoreductase, EC 1.1.1.-, 1.1.1.105, 1.1.1.300
   H(+) + retinal + NADPH ⇌ all-trans-retinol + NADP(+)  (intracellular)
   Genes: uc509_1761

Subsystem: Retinol metabolism